Phenylalanine and Tyrosine Branches from Chorismate in Escherichia coli str. K-12 substr. W3110
Subsystem of Escherichia coli W3110 SEED model (ModelSEED/ProjectNotebooks), a genome-scale metabolic model of Escherichia coli str. K-12 substr. W3110. It holds 5 reactions and 3 genes.

1. L-Tyrosine:2-oxoglutarate aminotransferase, EC 2.6.1.1
   2-Oxoglutarate + L-Tyrosine ⇌ L-Glutamate + p-hydroxyphenylpyruvate  (cytosol)
   Genes: (peg.1958) or (peg.3891)

2. L-Phenylalanine:2-oxoglutarate aminotransferase, EC 2.6.1.1
   2-Oxoglutarate + L-Phenylalanine ⇌ L-Glutamate + Phenylpyruvate  (cytosol)
   Genes: (peg.1958) or (peg.3891)

3. L-Aspartate:2-oxoglutarate aminotransferase, EC 2.6.1.57
   Oxaloacetate + Pretyrosine ⇌ L-Aspartate + Prephenate  (cytosol)
   Genes: peg.3891

4. Prephenate:NADP+ oxidoreductase(decarboxylating), EC 1.3.1.13
   NADP + Prephenate → NADPH + CO2 + p-hydroxyphenylpyruvate  (cytosol)
   Genes: peg.2517

5. Prephenate:NAD+ oxidoreductase(decarboxylating), EC 1.3.1.12
   NAD + Prephenate → NADH + CO2 + p-hydroxyphenylpyruvate  (cytosol)
   Genes: peg.2517